One subsystem of 2702.164 (emmamglass/bacterialvaginosis_interactions), a genome-scale metabolic model of Gardnerella vaginalis: 5 reactions and 6 genes.
The model file names no subsystems; reactions are grouped by the subsystem or pathway that their identifiers have in BiGG, VMH, KEGG or MetaCyc, so a group may be only a fragment of its pathway.
The model names genes by KEGG entries, such as gvh:HMPREF9231_0976. These are probably homologs, not this organism's own genes.

- Propionate + ATP <=> Propionyl phosphate + ADP in the cytosol. ATP:propanoate phosphotransferase (EC 2.7.2.1, 2.7.2.15), encoded by gvh:HMPREF9231_0976.
- Phosphate + Propionyl-CoA <=> CoA + Propionyl phosphate in the cytosol. PTAALT-RXN (EC 2.3.1.-, 2.3.1.222, 2.3.1.8), encoded by gvh:HMPREF9231_0975.
- 2-Hydroxybutyrate + NAD <=> NADH + H+ + 2-Oxobutyrate in the cytosol. 2-Hydroxybutyrate:NAD+ oxidoreductase (EC 1.1.1.27), encoded by gvg:HMPREF0421_20527 or gva:HMPREF0424_0663.
- CoA + 2-Oxobutyrate <=> Formate + Propionyl-CoA in the cytosol. 2-Oxobutanoate formate lyase (EC 2.3.1.-, 2.3.1.54), encoded by gvg:HMPREF0421_20633.
- 1,2-Propanediol + NAD <=> NADH + H+ + L-Lactaldehyde in the cytosol. Propane-1,2-diol:NAD+ oxidoreductase (EC 1.1.1.77), encoded by gvh:HMPREF9231_0868.

Subsystem: Propanoate metabolism